SRR9222132.asm1 (Gibbons-Lab/2021_microbiome_course_data): Iron uptake and metabolism
Organism: an organism or community that the file does not name
8 reactions and 5 genes.
The model file names no subsystems; reactions are grouped by the subsystem or pathway that their identifiers have in BiGG, VMH, KEGG or MetaCyc, so a group may be only a fragment of its pathway.

- Carboxymycobactin T (R=8 carbon, final carbon is carboxyl group) [cytosol] + H+ [periplasm] -> Carboxymycobactin T (R=8 carbon, final carbon is carboxyl group) [periplasm] + H+ [cytosol]. Carboxymycobactin secretion  to periplasm, no gene assigned.
- Carboxymycobactin T (R=8 carbon, final carbon is carboxyl group) [periplasm] + H+ [periplasm] -> Carboxymycobactin T (R=8 carbon, final carbon is carboxyl group) [extracellular space] + H+ [cytosol]. Carboxymycobactin secretion  to extracellular, no gene assigned.
- ATP [cytosol] + Fe(III)dicitrate [periplasm] + H2O [cytosol] -> ADP [cytosol] + Fe(III)dicitrate [cytosol] + H+ [cytosol] + Phosphate [cytosol]. Iron transport from ferric dicitrate via ABC system  periplasm, encoded by (k141_35_65 and k141_72_145) or (k141_74_184 and k141_74_185).
- 2 Citrate + Iron (Fe3+) <-> Fe(III)dicitrate in the cytosol. Ferric dicitrate chelation, spontaneous (no gene).
- Ferrypyoverdine P putida KT2440 specific [extracellular space] + H+ [periplasm] -> Ferrypyoverdine P putida KT2440 specific [periplasm] + H+ [cytosol]. Ferrypioverdine  Pputida specific  Ton dependent transport, no gene assigned.
- 2 Ferrypyoverdine P putida KT2440 specific + Reduced pyrroloquinoline-quinone <-> 2 Fe2+ + 2 H+ + Pyrroloquinoline-quinone + 2 Pyoverdine P putida specific in the periplasm. Ferrypyoverdine  dissociation reduction  Pputida specific, no gene assigned.
- ATP [cytosol] + H2O [cytosol] + Pyoverdine P putida specific [periplasm] -> ADP [cytosol] + H+ [cytosol] + Phosphate [cytosol] + Pyoverdine P putida specific [extracellular space]. Pyoverdine export system, encoded by k141_86_6.
- Iron (Fe3+) + Pyoverdine P putida specific <-> Ferrypyoverdine P putida KT2440 specific in the extracellular space. Ferripyoverdine complex formation  P putida KT2440 specific, spontaneous (no gene).

Genes: k141_35_65, k141_72_145, k141_74_184, k141_74_185, k141_86_6